Organism: Mus musculus
Category: Metabolic

## Reactions and transport
1. NADH + Dihydroxyacetone phosphate + Hydrogen Ion => NAD + Glycerol 3-phosphate; catalyst: Glycerol-3-phosphate dehydrogenase [NAD(+)], cytoplasmic (Gpd1)
2. Heneicosanoyl-CoA + Glycerol 3-phosphate => Coenzyme A + LPA(21:0/0:0); catalyst: Glycerol-3-phosphate acyltransferase 1, mitochondrial (Gpam)
3. Transport: LPA(21:0/0:0) [Mitochondrial Outer Membrane] => LPA(21:0/0:0) [Endoplasmic Reticulum Membrane]
4. LPA(21:0/0:0) + Isotridecanoyl-CoA => Coenzyme A + PA(21:0/i-13:0); catalyst: 1-acyl-sn-glycerol-3-phosphate acyltransferase beta (Agpat2)
5. PA(21:0/i-13:0) + Water => Phosphate + DG(21:0/i-13:0/0:0); catalyst: Phosphatidate phosphatase LPIN1 (Lpin1)
6. Isopentadecanoyl-CoA + DG(21:0/i-13:0/0:0) => Coenzyme A + TG(21:0/i-13:0/i-15:0); catalyst: Diacylglycerol O-acyltransferase 1 (Dgat1)

## Linked pathways
Glycolysis via Dihydroxyacetone phosphate

## Proteins
Diacylglycerol O-acyltransferase 1 (Dgat1, Q9Z2A7); Glycerol-3-phosphate acyltransferase 1, mitochondrial (Gpam, Q61586); Phosphatidate phosphatase LPIN1 (Lpin1, Q91ZP3); 1-acyl-sn-glycerol-3-phosphate acyltransferase beta (Agpat2, Q8K3K7); Glycerol-3-phosphate dehydrogenase [NAD(+)], cytoplasmic (Gpd1, P13707)

## Metabolites
Coenzyme A; DG(21:0/i-13:0/0:0); Dihydroxyacetone phosphate; Glycerol 3-phosphate; Heneicosanoyl-CoA; Hydrogen Ion; Isopentadecanoyl-CoA; Isotridecanoyl-CoA; LPA(21:0/0:0); NAD; NADH; PA(21:0/i-13:0); Phosphate; TG(21:0/i-13:0/i-15:0); Water

## Summary
A triglyceride (TG, triacylglycerol, TAG, or triacylglyceride) is an ester derived from glycerol and three fatty acids. Triglycerides are the main constituents of body fat in humans and other animals, as well as vegetable fat. They are also present in the blood to enable the bidirectional transference of adipose fat and blood glucose from the liver, and are a major component of human skin oils (Wikipedia). De novo biosynthesis of triglycerides is also known as the phosphatidic acid pathway, and it is mainly associated with the liver and adipose tissue. All membrane-localized enzymes are coloured dark green in the image. First, dihydroxyacetone phosphate (or glycerone phosphate) from glycolysis is used by the cytosolic enzyme glycerol-3-phosphate dehydrogenase [NAD(+)] to synthesize sn-glycerol 3-phosphate. Second, the mitochondrial outer membrane enzyme glycerol-3-phosphate acyltransferase esterifies an acyl-group to the sn-1 position of sn-glycerol 3-phosphate to form 1-acyl-sn-glycerol 3-phosphate (lysophosphatidic acid or LPA). The next three steps are localized to the endoplasmic reticulum membrane. The enzyme 1-acyl-sn-glycerol-3-phosphate acyltransferase converts LPA into phosphatidic acid (1,2-diacyl-sn-glycerol 3-phosphate) by esterifying an acyl-group to the sn-2 position of the glycerol backbone. Next, magnesium-dependent phosphatidate phosphatase catalyzes the conversion of phosphatidic acid into diacylglycerol. Last, the enzyme diacylglycerol O-acyltransferase synthesizes triacylglycerol from diacylglycerol and a fatty acyl-CoA.

Pathway: De Novo Triacylglycerol Biosynthesis TG(21:0/i-13:0/i-15:0) (SMP0102384, PW103424)